2702.150 (emmamglass/Gardnerella_Pangenome): Glycerophospholipid metabolism
Organism: Gardnerella vaginalis
8 reactions and 7 genes.
The model file names no subsystems; reactions are grouped by the subsystem or pathway that their identifiers have in BiGG, VMH, KEGG or MetaCyc, so a group may be only a fragment of its pathway.
Identifiers like tts:Ththe16_1193 are KEGG genes, often of other species, which seem to stand in for this genome's matching genes.

1. Phsophatidyl-L-serine carboxy-lyase (rxn06090_c), EC 4.1.1.65
   ps_BS + H+ <-> Phosphatidylethanolamine + CO2  (cytosol)
   Genes: tts:Ththe16_1193

2. 1.1.1.8-RXN (rxn37873_c), EC 1.1.1.94
   Glycerol-3-phosphate + NAD <-> NADH + H+ + Glycerone-phosphate  (cytosol)
   Genes: gva:HMPREF0424_1234

3. Glycerol-3-Phosphate Dehydrogenase (Nad(P)+)-(Nadp) (rxn31786_c), EC 1.1.1.94
   NADP + Glycerol-3-phosphate <-> NADPH + H+ + Glycerone-phosphate  (cytosol)
   Genes: gva:HMPREF0424_1234

4. CTP:phosphatidate cytidyltransferase (rxn06043_c), EC 2.7.7.41
   CTP + 1,2-diacyl-sn-glycerol 3-phosphate <-> PPi + CDP-diacylglycerol  (cytosol)
   Genes: gva:HMPREF0424_0805

5. Cdp-Diacylglycerol:Phosphatidylglycerol 3-Phosphatidyltransferase (rxn06081_c), EC 2.7.8.-
   CDP-diacylglycerol + Phosphatidylglycerol <-> Cardiolipin + CMP + H+  (cytosol)
   Genes: gva:HMPREF0424_0802

6. cardiolipin synthase (rxn07267_c), EC 2.7.8.-
   2 Phosphatidylglycerol <-> Glycerol + Cardiolipin  (cytosol)
   Genes: xph:XppCFBP6546_13635

7. CDPdiacylglycerol:sn-glycerol-3-phosphate 3-phosphatidyltransferase (rxn06045_c), EC 2.7.8.5
   Glycerol-3-phosphate + CDP-diacylglycerol <-> Phosphatidylglycerophosphate + CMP + H+  (cytosol)
   Genes: gva:HMPREF0424_0840 or gva:HMPREF0424_1023

8. 2,3-bis-(O-phytanyl)-sn-glycerol 1-phosphate:acceptor oxidoreductase (rxn40163_c), EC 1.3.99.34
   (2S)-2,3-bis{[(3R,7R,11R)-3,7,11,15-tetramethylhexadecyl]oxy}propyl phosphate + A <-> 2,3-Bis-O-(geranylgeranyl)glycerol 1-phosphate + AH2  (cytosol)